Histidine metabolism in Bacillus cereus VDM006
Subsystem of AGORA2 Bacillus cereus VDM006, a genome-scale metabolic model of Bacillus cereus VDM006, version 2.01. It holds 18 reactions and 34 genes.

- ATP + 5-Phospho-alpha-D-ribose 1-diphosphate → Diphosphate + 1-(5-Phosphoribosyl)-ATP in the cytosol. ATP phosphoribosyltransferase (EC 2.4.2.17), encoded by 1085379.3.1814_2.peg or 1085379.3.1815_1.peg. MetaNetX MNXR68424.
- H2O + 1-(5-Phosphoribosyl)-ATP → H+ + Diphosphate + 1-(5-Phosphoribosyl)-AMP in the cytosol. phosphoribosyl-ATP pyrophosphatase (EC 3.6.1.31), encoded by 1085379.3.1822_4.peg. MetaNetX MNXR4426.
- H2O + 1-(5-Phosphoribosyl)-AMP → 1-(5-Phosphoribosyl)-5-[(5-phosphoribosylamino)methylideneamino]imidazole-4-carboxamide in the cytosol. phosphoribosyl-AMP cyclohydrolase (EC 3.5.4.19), encoded by 1085379.3.1821_5.peg. MetaNetX MNXR4424.
- 1-(5-Phosphoribosyl)-5-[(5-phosphoribosylamino)methylideneamino]imidazole-4-carboxamide ⇌ 5-[(5-phospho-1-deoxyribulos-1-ylamino)methylideneamino]-1-(5-phosphoribosyl)imidazole-4-carboxamide in the cytosol. 1-(5-phosphoribosyl)-5-[(5-phosphoribosylamino)methylideneamino)imidazole-4-carboxamide isomerase (EC 5.3.1.16), encoded by 1085379.3.1819_6.peg. MetaNetX MNXR4439.
- L-glutamine + 5-[(5-phospho-1-deoxyribulos-1-ylamino)methylideneamino]-1-(5-phosphoribosyl)imidazole-4-carboxamide → 5-Amino-1-(5-Phospho-D-ribosyl)imidazole-4-carboxamide + D-erythro-1-(Imidazol-4-yl)glycerol 3-phosphate + L-glutamate + H+ in the cytosol. Imidazole-glycerol-3-phosphate synthase (EC 2.4.2.-), encoded by 1085379.3.1818_7.peg. MetaNetX MNXR31741.
- D-erythro-1-(Imidazol-4-yl)glycerol 3-phosphate → H2O + 3-(Imidazol-4-yl)-2-oxopropyl phosphate in the cytosol. imidazoleglycerol-phosphate dehydratase (EC 4.2.1.19), encoded by 1085379.3.1817_8.peg. MetaNetX MNXR3090.
- 2-Oxoglutarate + L-Histidinol phosphate ⇌ L-glutamate + 3-(Imidazol-4-yl)-2-oxopropyl phosphate in the cytosol. Histidinol-phosphate aminotransferase (EC 2.6.1.9), encoded by 1085379.3.1934_9.peg or 1085379.3.3203_9.peg. MetaNetX MNXR31722.
- H2O + L-Histidinol phosphate → L-Histidinol + phosphate in the cytosol. histidinol-phosphatase (EC 3.1.3.15), encoded by 1085379.3.1823_11.peg or 1085379.3.2629_14.peg. MetaNetX MNXR2969.
- H2O + L-Histidinol + 2 NAD+ → 3 H+ + L-histidine + 2 NADH in the cytosol. histidinol dehydrogenase (EC 1.1.1.23), encoded by 1085379.3.1816_15.peg. MetaNetX MNXR2968.
- L-histidine → Ammonium + Urocanate in the cytosol. Histidase (EC 4.3.1.3), encoded by KOW_RS17800 or WP_016131817.1. MetaNetX MNXR83116.
- H2O + Urocanate → 4-Imidazolone-5-propanoate in the cytosol. Urocanase (EC 4.2.1.49), encoded by KOW_RS17795 or WP_016131816.1. KEGG R02914; MetaNetX MNXR105150.
- 4-Imidazolone-5-propanoate + H2O → N-Formimidoyl-L-glutamate + H+ in the cytosol. Imidazolonepropionase (EC 3.5.2.7), encoded by (WP_016112980.1 or KOW_RS17790 or WP_016115745.1) or (KOW_RS25175 or WP_003194411.1). Rhea 23663; KEGG R02288; MetaNetX MNXR100896.
- N-Formimidoyl-L-glutamate + H2O + H+ → Formamide + L-glutamate in the cytosol. formimidoylglutamase (EC 3.5.3.8), encoded by KOW_RS17785 or KOW_RS25870. MetaNetX MNXR33152.
- L-Histidinol + NAD+ ⇌ H+ + L-Histidinal + NADH in the cytosol. L-histidinol:NAD+ oxidoreductase, encoded by (KOW_RS06660 or WP_016114001.1) or (WP_016114001.1 or KOW_RS06660). MetaNetX MNXR58251.
- H2O + L-Histidinal + NAD+ → 2 H+ + L-histidine + NADH in the cytosol. L-histidinal:NAD+ oxidoreductase, encoded by (WP_016114001.1 or KOW_RS06660) or (KOW_RS06660 or WP_016114001.1). MetaNetX MNXR59227.
- H2O + imidazole-4-acetaldehyde + NAD+ → 2 H+ + imidazol-4-ylacetate + NADH in the cytosol. Imidazole Acetaldeyde Dehydrogenase (EC 1.2.1.3), encoded by WP_016113894.1 or WP_016115116.1 or KOW_RS16510 or KOW_RS17420 or KOW_RS06060 or WP_016115679.1. Rhea 31062; KEGG R04065; MetaNetX MNXR95745.
- H2O + Indole-3-acetamide → indole-3-acetate + Ammonium in the cytosol. iad[c] amidohydrolase (EC 3.5.1.4), encoded by KOW_RS20370. MetaNetX MNXR81679.
- H2O + N-Formyl-L-aspartate ⇌ L-aspartate + Formate in the cytosol. N-Formyl-L-aspartate amidohydrolase, encoded by KOW_RS10625 or KOW_RS02555.

Genes: 1085379.3.1814_2.peg, 1085379.3.1815_1.peg, KOW_RS17785, KOW_RS25870, KOW_RS17800, WP_016131817.1, 1085379.3.1816_15.peg, KOW_RS06660, WP_016114001.1, 1085379.3.1823_11.peg, 1085379.3.2629_14.peg, 1085379.3.1934_9.peg, 1085379.3.3203_9.peg, 1085379.3.1818_7.peg, 1085379.3.1817_8.peg, WP_016113894.1, WP_016115116.1, KOW_RS16510, KOW_RS17420, KOW_RS06060, WP_016115679.1, KOW_RS20370, WP_016112980.1, KOW_RS17790, WP_016115745.1, KOW_RS25175, WP_003194411.1, KOW_RS10625, KOW_RS02555, 1085379.3.1821_5.peg, 1085379.3.1822_4.peg, 1085379.3.1819_6.peg, KOW_RS17795, WP_016131816.1